D-Glutamine and D-glutamate metabolism in an organism or community that the file does not name
Subsystem of PS_utrecht_gapfilled_RCH2-itaconate (NJPBioInfoProjects/bf768_final_project_psimiae_database), a genome-scale metabolic model of an organism or community that the file does not name. It holds 3 reactions.
The model file names no subsystems; reactions are grouped by the subsystem or pathway that their identifiers have in BiGG, VMH, KEGG or MetaCyc, so a group may be only a fragment of its pathway.

reaction | equation | compartment | EC | gene rule | PMID
rxn00193_c0: glutamate racemase | L-Glutamate -> D-Glutamate | cytosol | 5.1.1.3 | - | -
rxn02008_c0: UDP-N-acetylmuramoyl-L-alanine:D-glutamate ligase(ADP-forming) | UDP-N-acetylmuramoyl-L-alanine + ATP + D-Glutamate -> ADP + UDP-N-acetylmuramoyl-L-alanyl-D-glutamate + Phosphate + H+ | cytosol | 6.3.2.9 | - | -
rxn02286_c0: UDP-N-acetylmuramate:L-alanine ligase (ADP-forming) | UDP-MurNAc + ATP + L-Alanine -> Phosphate + H+ + ADP + UDP-N-acetylmuramoyl-L-alanine | cytosol | 6.3.2.8 | - | -